Alanine, aspartate and glutamate metabolism in Porphyromonas endodontalis (metagenomic species pangenome msp_1456c)
Subsystem of Gut microbiome atlas model msp_1456c, a genome-scale metabolic model of Porphyromonas endodontalis (metagenomic species pangenome msp_1456c). It holds 8 reactions.
The model file names no subsystems; reactions are grouped by the subsystem or pathway that their identifiers have in BiGG, VMH, KEGG or MetaCyc, so a group may be only a fragment of its pathway.

reaction | equation | compartment | EC | gene rule | PMID
L-Glutamate:NADP+ oxidoreductase (transaminating) | NADPH + 2-Oxoglutarate + L-Glutamine + H+ → NADP + 2 L-Glutamate | cytosol | 1.4.1.13 | - | -
4-Aminobutanoate:2-oxoglutarate aminotransferase | 2-Oxoglutarate + GABA ⇌ L-Glutamate + 4-Oxobutanoate | cytosol | 2.6.1.19 | - | -
L-Glutamate:NADP+ oxidoreductase (deaminating) | NADPH + NH3 + 2-Oxoglutarate + H+ → H2O + NADP + L-Glutamate | cytosol | 1.4.1.3, 1.4.1.4 | - | -
L-Glutamine amidohydrolase | H2O + L-Glutamine → NH3 + L-Glutamate | cytosol | 3.5.1.2, 3.5.1.38, 6.3.5.5 | - | -
L-Glutamine:D-fructose-6-phosphate aminotransferase (hexose | L-Glutamine + D-fructose-6-phosphate → L-Glutamate + D-Glucosamine phosphate | cytosol | 2.6.1.16 | - | -
L-Asparagine amidohydrolase | H2O + L-Asparagine → NH3 + L-Aspartate | cytosol | 3.5.1.1, 3.5.1.38 | - | -
L-Aspartate ammonia-lyase | L-Aspartate → NH3 + Fumarate | cytosol | 3.5.1.38, 4.3.1.1 | - | -
L-aspartate:L-glutamine amido-ligase (AMP-forming) | H2O + ATP + L-Aspartate + L-Glutamine → PPi + AMP + L-Glutamate + L-Asparagine | cytosol | 6.3.5.4 | - | -